AUG15_reduced_model_CF_WT_P6_Bio143 (LewisLabUCSD/iCHO3K): HYALURONAN METABOLISM
Organism: an organism or community that the file does not name
5 reactions and 9 genes.

1. beta-glucuronidase, lysosomal
   h2o + hyaluronan -> d-glucuronate + hyaluronan degradation product 1  (lysosome)
   Genes: Gusb or Hyal3

2. beta-N-acetylhexosaminidase, lysosomal
   h2o + hyaluronan degradation product 1 -> n-acetyl-d-glucosamine + hyaluronan biosynthesis, precursor 1  (lysosome)
   Genes: Hexa or (Hexa and LOC100756663 and LOC100756951 and LOC100766960)

3. beta-glucuronidase, lysosomal
   2 h2o + hyaluronan biosynthesis, precursor 1 -> n-acetyl-d-glucosamine + d-glucuronate  (lysosome)
   Genes: Gusb

4. hyaluronan synthase
   udp-d-glucuronate [cytosol] + udp-n-acetyl-d-glucosamine [cytosol] -> 2 H+ [cytosol] + 2 udp c9h11n2o12p2 [cytosol] + hyaluronan biosynthesis, precursor 1 [extracellular space]
   Genes: Has2 or Has3 or LOC113833756

5. hyaluronan synthase
   udp-d-glucuronate [cytosol] + udp-n-acetyl-d-glucosamine [cytosol] + hyaluronan biosynthesis, precursor 1 [extracellular space] -> 2 H+ [cytosol] + 2 udp c9h11n2o12p2 [cytosol] + hyaluronan [extracellular space]
   Genes: Has2 or Has3 or LOC113833756